BF_SR (itsamit/BovineGut): Fatty Acid Degradation
Organism: an organism or community that the file does not name
6 reactions and 6 genes.
The model file names no subsystems; reactions are grouped by the subsystem or pathway that their identifiers have in BiGG, VMH, KEGG or MetaCyc, so a group may be only a fragment of its pathway.

reaction | equation | compartment | EC | gene rule | PMID
rxn05871_c0sr: primary_alcohol:NAD+ oxidoreductase | 1-Alcohol + NAD <=> RCHO + NADH + H+ | c0sr | 1.1.1.1, 1.1.1.71 | fig|6666666.1104745.peg.243 | -
rxn02167_c0sr: (S)-3-Hydroxybutanoyl-CoA hydro-lyase | (S)-3-Hydroxybutyryl-CoA <=> Crotonyl-CoA + H2O | c0sr | 4.2.1.-, 4.2.1.17, 4.2.1.55 | fig|6666666.1104745.peg.365 | -
rxn00178_c0bf: Acetyl-CoA:acetyl-CoA C-acetyltransferase | 2 Acetyl-CoA <=> Acetoacetyl-CoA + CoA | c0bf | 2.3.1.9 | fig|6666666.1032887.peg.3546 or fig|6666666.1032887.peg.4103 or fig|6666666.1032887.peg.3546 or fig|6666666.1032887.peg.4103 | -
rxn05871_c0bf: primary_alcohol:NAD+ oxidoreductase | 1-Alcohol + NAD <=> RCHO + NADH + H+ | c0bf | 1.1.1.1, 1.1.1.71 | fig|6666666.1032887.peg.578 or fig|6666666.1032887.peg.3597 | -
rxn02167_c0bf: (S)-3-Hydroxybutanoyl-CoA hydro-lyase | (S)-3-Hydroxybutyryl-CoA <=> H2O + Crotonyl-CoA | c0bf | 4.2.1.-, 4.2.1.17, 4.2.1.55 | - | -
rxn00872_c0bf: Butanoyl-CoA:oxygen 2-oxidoreductase | FAD + Butyryl-CoA => Crotonyl-CoA + FADH2 | c0bf | 1.3.3.6, 1.3.8.1, 1.3.99.- | - | - Closed in the default model.